One subsystem of Model Exported from COBRA Toolbox (emilpaulitz/PCM), a genome-scale metabolic model of an organism or community that the file does not name: 4 reactions and 5 genes.

- Adenosine 5-triphosphate + Uridine 5-phosphate <-> Adenosine 5-diphosphate + Uridine diphosphate in the chloroplast. ATP:UMP phosphotransferase (EC 2.7.4.14, 2.7.4.22), encoded by At3g18680.
- Adenosine 5-triphosphate + Cytidine 5-monophosphate <-> Adenosine 5-diphosphate + CDP in the chloroplast. ATP:CMP phosphotransferase (EC 2.7.4.14, 2.7.4.25), encoded by A0A699GDF5. Imported from aragem model, gpr from Uniprot
- Adenosine 5-triphosphate + CDP -> Adenosine 5-diphosphate + Cytidine triphosphate in the chloroplast. ATP:CDP phosphotransferase (EC 2.7.4.6), encoded by TAV2_LOCUS17822 or lcl_OU466858.1_prot_CAH2043694.1_360 or lcl_OU466862.2_prot_CAH2071058.1_1693.
- Adenosine 5-triphosphate + Uridine diphosphate -> Adenosine 5-diphosphate + Uridine triphosphate in the chloroplast. ATP:UDP phosphotransferase (EC 2.7.4.6), encoded by TAV2_LOCUS17822 or lcl_OU466858.1_prot_CAH2043694.1_360 or lcl_OU466862.2_prot_CAH2071058.1_1693.

Subsystem: MetaCyc:pyrimidine ribonucleotides interconversion